1797112.0 (lanl/friendlyNets): Streptomycin biosynthesis
Organism: Olsenella sp. kh2p3
4 reactions and 6 genes.
The model file names no subsystems; reactions are grouped by the subsystem or pathway that their identifiers have in BiGG, VMH, KEGG or MetaCyc, so a group may be only a fragment of its pathway.

1. dTTP:alpha-D-glucose-1-phosphate thymidylyltransferase (rxn01675_c0), EC 2.7.7.24
   Glucose-1-phosphate + TTP -> PPi + dTDPglucose  (cytosol)
   Genes: MCR5393411.1 or MCR5393351.1

2. dTDPglucose 4,6-hydro-lyase (rxn01997_c0), EC 4.2.1.46
   dTDPglucose -> H2O + dTDP-4-oxo-6-deoxy-D-glucose  (cytosol)
   Genes: MCR5393350.1 or MCR5393410.1

3. dTDP-4-dehydro-6-deoxy-D-glucose 3,5-epimerase (rxn02000_c0), EC 5.1.3.13
   dTDP-4-oxo-6-deoxy-D-glucose <-> dTDP-4-oxo-L-rhamnose  (cytosol)
   Genes: MCR5393349.1

4. dTDP-6-deoxy-L-mannose:NADP+ 4-oxidoreductase (rxn02003_c0), EC 1.1.1.133
   dTDP-rhamnose + NADP <-> NADPH + H+ + dTDP-4-oxo-L-rhamnose  (cytosol)
   Genes: MCR5392127.1 or MCR5393349.1

Genes: MCR5393349.1, MCR5393350.1, MCR5393410.1, MCR5393411.1, MCR5393351.1, MCR5392127.1